One subsystem of Path2Models BMID000000142259, a genome-scale metabolic model of Edwardsiella tarda C07-087: 12 reactions and 10 genes.
The model assigns no subsystems; reactions are grouped by the KEGG pathway of their KEGG reaction, so a group may be only a fragment of its pathway. Arrows are two-way because the pipeline did not curate directions.

- H(+) + ATP + flavin mononucleotide <-> diphosphate(3-) + FAD in the intracellular. ATP:FMN adenylyltransferase (EC 2.7.7.2), encoded by ETAC_02815.
- 3 H2O + GTP <-> 2 H(+) + diphosphate(3-) + formate + 2,5-diamino-4-hydroxy-6-(5-phosphonatoribosylamino)pyrimidine(3-) in the intracellular. GTP 7,8-8,9-dihydrolase (diphosphate-forming) (EC 3.5.4.25), encoded by ETAC_09920.
- H(+) + H2O + 2,5-diamino-4-hydroxy-6-(5-phosphonatoribosylamino)pyrimidine(3-) <-> NH4(+) + 5-amino-6-(5-phospho-D-ribosylamino)uracil in the intracellular. 2,5-Diamino-6-hydroxy-4-(5-phosphoribosylamino)-pyrimidine 2-aminohydrolase (EC 3.5.4.26), encoded by ETAC_04645.
- H(+) + 5-amino-6-(5-phospho-D-ribosylamino)uracil + NADPH <-> 5-amino-6-(5-phospho-D-ribitylamino)uracil + NADP(+) in the intracellular. 5-amino-6-(5-phosphoribitylamino)uracil:NADP+ 1'-oxidoreductase (EC 1.1.1.193), encoded by ETAC_04645.
- 2 H(+) + flavin mononucleotide + NADPH <-> FMNH2 + NADP(+) in the intracellular. FMNH2:NADP+ oxidoreductase (EC 1.5.1.-, 1.5.1.29, 1.5.1.38, 1.5.1.39), encoded by ETAC_00645.
- 2 H(+) + NADH(2-) + flavin mononucleotide <-> FMNH2 + NAD(+) in the intracellular. FMNH2:NAD+ oxidoreductase (EC 1.5.1.-, 1.5.1.29, 1.5.1.39, 1.5.1.41, 1.5.1.42), encoded by ETAC_00645.
- H(+) + 1-deoxy-L-glycero-tetrulose 4-phosphate + formate <-> D-ribulose 5-phosphate(2-) in the intracellular. D-ribulose 5-phosphate formate-lyase (L-3,4-dihydroxybutan-2-one 4-phosphate-forming) (EC 4.1.99.12), encoded by ETAC_02295.
- H2O + flavin mononucleotide <-> riboflavin + phosphate in the intracellular. riboflavin-5-phosphate phosphohydrolase (acid optimum) (EC 3.1.3.-, 3.1.3.2), encoded by ETAC_06220 or ETAC_06420 or ETAC_16670.
- H(+) + flavin mononucleotide + ADP <-> riboflavin + ATP in the intracellular. ATP:riboflavin 5'-phosphotransferase (EC 2.7.1.26), encoded by ETAC_02815.
- H(+) + riboflavin + 5-amino-6-(D-ribitylamino)uracil <-> H(+) + 2 6,7-dimethyl-8-(1-D-ribityl)lumazine in the intracellular. 6,7-Dimethyl-8-(1-D-ribityl)lumazine:6,7-dimethyl-8-(1-D-ribityl)lumazine 2,3-butanediyltransferase (EC 2.5.1.9), encoded by ETAC_07350.
- H(+) + 6,7-dimethyl-8-(1-D-ribityl)lumazine + 2 H2O + phosphate <-> H(+) + 1-deoxy-L-glycero-tetrulose 4-phosphate + 5-amino-6-(D-ribitylamino)uracil in the intracellular. 5-amino-6-(D-ribitylamino)uracil butanedionetransferase (EC 2.5.1.78, 2.5.1.9), encoded by ETAC_04650.
- H(+) + CDP + flavin mononucleotide <-> riboflavin + CTP(3-) in the intracellular. CTP:riboflavin 5'-phosphotransferase (EC 2.7.1.161), encoded by ETAC_02815.

Subsystem: Riboflavin metabolism